stearate biosynthesis IV in an organism or community that the file does not name
Subsystem of B_wexlerae (DriesClose/Validation-PaRMMoSaHN), a genome-scale metabolic model of an organism or community that the file does not name. It holds 82 reactions and 11 genes.

reaction | equation | compartment | EC | gene rule | PMID
rxn00873_c0: Butanoate:CoA ligase (AMP-forming) | ATP + CoA + Butyrate => PPi + H+ + AMP + Butyryl-CoA | cytosol | 6.2.1.2, 6.2.1.3 | KMAKEL_13825 | -
rxn00947_c0: Palmitate:CoA ligase (AMP-forming) | ATP + CoA + Palmitate => PPi + H+ + AMP + Palmitoyl-CoA | cytosol | 6.2.1.2, 6.2.1.3 | KMAKEL_13825 | -
rxn05247_c0: FACOAL140(ISO) | ATP + CoA + fa1 => PPi + AMP + fa1coa | cytosol | 6.2.1.2, 6.2.1.3 | KMAKEL_13825 | -
rxn05248_c0: FACOAL150(anteiso) | ATP + CoA + fa4 => PPi + AMP + fa4coa | cytosol | 6.2.1.2, 6.2.1.3 | KMAKEL_13825 | -
rxn05249_c0: FACOAL150(ISO) | ATP + CoA + fa3 => PPi + AMP + fa3coa | cytosol | 6.2.1.2, 6.2.1.3 | KMAKEL_13825 | -
rxn05250_c0: FACOAL160(ISO) | ATP + CoA + fa6 => PPi + AMP + fa6coa | cytosol | 6.2.1.2, 6.2.1.3 | KMAKEL_13825 | -
rxn05251_c0: FACOAL170(anteiso) | ATP + CoA + fa12 => PPi + AMP + fa12coa | cytosol | 6.2.1.2, 6.2.1.3 | KMAKEL_13825 | -
rxn05252_c0: FACOAL170(ISO) | ATP + CoA + fa11 => PPi + AMP + fa11coa | cytosol | 6.2.1.2, 6.2.1.3 | KMAKEL_13825 | -
rxn05329_c0: (3R)-3-Hydroxybutanoyl-[acyl-carrier-protein] hydro-lyase | (R)-3-Hydroxybutanoyl-[acyl-carrier protein] => H2O + But-2-enoyl-[acyl-carrier protein] | cytosol | 4.2.1.59, 4.2.1.58, 4.2.1.60, 4.2.1.61 | KMAKEL_15490 | -
rxn07981_c0: 3-hydroxyacyl-[acyl-carrier-protein] dehydratase (n-C4:0) | (R)-3-Hydroxyacyl-[acyl-carrier protein] <=> H2O + But-2-enoyl-[acyl-carrier protein] | cytosol | 4.2.1.59, 4.2.1.58, 4.2.1.60, 4.2.1.61 | KMAKEL_15490 | -
rxn05330_c0: (3R)-3-Hydroxybutanoyl-[acyl-carrier-protein] hydro-lyase | D-3-Hydroxyhexanoyl-[acp] <=> H2O + (2E)-Hexenoyl-[acp] | cytosol | 2.3.1.86 | KMAKEL_15490 or KMAKEL_20850 | -
rxn05332_c0: (3R)-3-Hydroxypalmitoyl-[acyl-carrier-protein] hydro-lyase | R-3-hydroxypalmitoyl-acyl-carrierprotein- <=> H2O + (2E)-Hexadecenoyl-[acp] | cytosol | 2.3.1.86 | KMAKEL_15490 or KMAKEL_20850 | -
rxn05334_c0: (3R)-3-Hydroxybutanoyl-[acyl-carrier-protein] hydro-lyase | (R)-3-Hydroxyoctanoyl-[acyl-carrier protein] => H2O + (2E)-Octenoyl-[acp] | cytosol | 2.3.1.86 | KMAKEL_15490 or KMAKEL_20850 | -
rxn05335_c0: (3R)-3-Hydroxypalmitoyl-[acyl-carrier-protein] hydro-lyase | HMA <=> H2O + (2E)-Tetradecenoyl-[acp] | cytosol | 2.3.1.86 | KMAKEL_15490 or KMAKEL_20850 | -
rxn05336_c0: (3R)-3-Hydroxypalmitoyl-[acyl-carrier-protein]:NADP+ oxidoreductase | NADP + R-3-hydroxypalmitoyl-acyl-carrierprotein- <=> H+ + NADPH + 3-oxohexadecanoyl-acp | cytosol | 1.1.1.100 | KMAKEL_15475 or KMAKEL_20850 or KMAKEL_20910 | -
rxn05337_c0: (3R)-3-Hydroxyhexanoyl-[acyl-carrier-protein]:NADP+ oxidoreductase | NADP + D-3-Hydroxyhexanoyl-[acp] <=> H+ + NADPH + 3-Oxohexanoyl-[acp] | cytosol | 1.1.1.100 | KMAKEL_15475 or KMAKEL_20850 or KMAKEL_20910 | -
rxn05339_c0: (3R)-3-Hydroxybutanoyl-[acyl-carrier protein]:NADP+ oxidoreductase | NADP + (R)-3-Hydroxybutanoyl-[acyl-carrier protein] <=> H+ + NADPH + Acetoacetyl-ACP | cytosol | 1.1.1.100 | KMAKEL_15475 or KMAKEL_20850 or KMAKEL_20910 | -
rxn05340_c0: (3R)-3-Hydroxydodecanoyl-[acyl-carrier-protein]:NADP+ oxidoreductase | NADP + D-3-Hydroxydodecanoyl-[acp] <=> H+ + NADPH + 3-oxododecanoyl-acp | cytosol | 1.1.1.100 | KMAKEL_15475 or KMAKEL_20850 or KMAKEL_20910 | -
rxn05341_c0: (3R)-3-Hydroxyoctanoyl-[acyl-carrier-protein]:NADP+ oxidoreductase | NADP + (R)-3-Hydroxyoctanoyl-[acyl-carrier protein] <=> H+ + NADPH + 3-oxooctanoyl-acp | cytosol | 1.1.1.100 | KMAKEL_15475 or KMAKEL_20850 or KMAKEL_20910 | -
rxn05342_c0: (3R)-3-Hydroxytetradecanoyl-[acyl-carrier-protein]:NADP+ oxidoreductase | NADP + HMA <=> H+ + NADPH + 3-oxotetradecanoyl-acp | cytosol | 1.1.1.100 | KMAKEL_15475 or KMAKEL_20850 or KMAKEL_20910 | -
rxn05343_c0: Octanoyl-[acyl-carrier protein]:malonyl-[acyl-carrier-protein] C-acyltransferase (decarboxylating) | H+ + Octanoyl-ACP + Malonyl-acyl-carrierprotein- => CO2 + 3-oxodecanoyl-acp + ACP | cytosol | 2.3.1.179, 2.3.1.41 | KMAKEL_15480 or KMAKEL_19550 or KMAKEL_19555 or KMAKEL_20850 | -
rxn05338_c0: (3R)-3-Hydroxydecanoyl-[acyl-carrier-protein]:NADP+ oxidoreductase | H+ + NADPH + 3-oxodecanoyl-acp => NADP + (R)-3-Hydroxydecanoyl-[acyl-carrier protein] | cytosol | 1.1.1.100 | KMAKEL_15475 or KMAKEL_20850 or KMAKEL_20910 | -
rxn05333_c0: (3R)-3-Hydroxybutanoyl-[acyl-carrier-protein] hydro-lyase | (R)-3-Hydroxydecanoyl-[acyl-carrier protein] <=> H2O + (2E)-Decenoyl-[acp] | cytosol | 2.3.1.86 | KMAKEL_15490 or KMAKEL_20850 | -
rxn05344_c0: Tetradecanoyl-[acyl-carrier protein]:malonyl-[acyl-carrier-protein] C-acyltransferase (decarboxylating) | H+ + Myristoyl-ACP + Malonyl-acyl-carrierprotein- => CO2 + 3-oxohexadecanoyl-acp + ACP | cytosol | 2.3.1.179, 2.3.1.41 | KMAKEL_15480 or KMAKEL_19550 or KMAKEL_19555 or KMAKEL_20850 | -
rxn05345_c0: dodecanoyl-[acyl-carrier-protein]:malonyl-[acyl-carrier-protein] C-acyltransferase (decarboxylating) | H+ + Dodecanoyl-ACP + Malonyl-acyl-carrierprotein- => CO2 + 3-oxotetradecanoyl-acp + ACP | cytosol | 2.3.1.179, 2.3.1.41 | KMAKEL_15480 or KMAKEL_19550 or KMAKEL_19555 or KMAKEL_20850 | -
rxn05346_c0: butyryl-[acyl-carrier protein]:malonyl-[acyl-carrier-protein] C-acyltransferase (decarboxylating) | H+ + Butyryl-ACP + Malonyl-acyl-carrierprotein- => CO2 + 3-Oxohexanoyl-[acp] + ACP | cytosol | 2.3.1.179, 2.3.1.41 | KMAKEL_15480 or KMAKEL_19550 or KMAKEL_19555 or KMAKEL_20850 | -
rxn05348_c0: Decanoyl-[acyl-carrier protein]:malonyl-[acyl-carrier-protein] C-acyltransferase (decarboxylating) | H+ + Decanoyl-ACP + Malonyl-acyl-carrierprotein- => CO2 + 3-oxododecanoyl-acp + ACP | cytosol | 2.3.1.179, 2.3.1.41 | KMAKEL_15480 or KMAKEL_19550 or KMAKEL_19555 or KMAKEL_20850 | -
rxn05350_c0: hexanoyl-[acyl-carrier protein]:malonyl-[acyl-carrier-protein] C-acyltransferase (decarboxylating) | H+ + Hexanoyl-ACP + Malonyl-acyl-carrierprotein- => CO2 + 3-oxooctanoyl-acp + ACP | cytosol | 2.3.1.179, 2.3.1.41 | KMAKEL_15480 or KMAKEL_19550 or KMAKEL_19555 or KMAKEL_20850 | -
rxn06556_c0: Dodecanoyl-[acyl-carrier-protein] hydrolase | H2O + Dodecanoyl-ACP => H+ + ACP + ddca | cytosol | 3.1.2.21 | KMAKEL_13390 or KMAKEL_16875 or KMAKEL_19135 | -
rxn09452_c0: acyl-coenzyme A ligase | ATP + CoA + ddca => PPi + H+ + AMP + Lauroyl-CoA | cytosol | 6.2.1.2, 6.2.1.3 | KMAKEL_13825 | -
rxn06698_c0: (3R)-3-Hydroxypalmitoyl-[acyl-carrier protein] hydro-lyase | R-3-hydroxypalmitoyl-acyl-carrierprotein- <=> H2O + 2-Hexadecenoyl-[acyl-carrier protein] | cytosol | 4.2.1.59, 4.2.1.58, 4.2.1.60, 4.2.1.61 | KMAKEL_15490 | -
rxn07997_c0: 3-oxoacyl-[acyl-carrier-protein] synthase (n-C12:1) | H+ + Malonyl-acyl-carrierprotein- + cis-dec-3-enoyl-[acyl-carrier protein] => CO2 + ACP + 3-oxo-cis-dodec-5-enoyl-[acyl-carrier protein] | cytosol | 2.3.1.179, 2.3.1.41 | KMAKEL_15480 or KMAKEL_19550 or KMAKEL_19555 | -
rxn07987_c0: 3-oxoacyl-[acyl-carrier-protein] reductase (n-C12:1) | H+ + NADPH + 3-oxo-cis-dodec-5-enoyl-[acyl-carrier protein] <=> NADP + (R)-3-hydroxy-cis-dodec-5-enoyl-[acyl-carrier protein] | cytosol | 1.1.1.100 | KMAKEL_15475 or KMAKEL_20910 | -
rxn07976_c0: 3-hydroxyacyl-[acyl-carrier-protein] dehydratase (n-C12:1) | (R)-3-hydroxy-cis-dodec-5-enoyl-[acyl-carrier protein] => H2O + trans-3-cis-5-dodecenoyl-[acyl-carrier protein] | cytosol | 4.2.1.59, 4.2.1.58, 4.2.1.60, 4.2.1.61 | KMAKEL_15490 | -
rxn07998_c0: 3-oxoacyl-[acyl-carrier-protein] synthase (n-C14:1) | H+ + Malonyl-acyl-carrierprotein- + cis-dodec-5-enoyl-[acyl-carrier protein] => CO2 + ACP + 3-oxo-cis-myristol-7-eoyl-[acyl-carrier protein] | cytosol | 2.3.1.179, 2.3.1.41 | KMAKEL_15480 or KMAKEL_19550 or KMAKEL_19555 | -
rxn07989_c0: 3-oxoacyl-[acyl-carrier-protein] reductase (n-C14:1) | H+ + NADPH + 3-oxo-cis-myristol-7-eoyl-[acyl-carrier protein] <=> NADP + (R)-3-hydroxy-cis-myristol-7-eoyl-[acyl-carrier protein] | cytosol | 1.1.1.100 | KMAKEL_15475 or KMAKEL_20910 | -
rxn07977_c0: 3-hydroxyacyl-[acyl-carrier-protein] dehydratase (n-C14:1) | (R)-3-hydroxy-cis-myristol-7-eoyl-[acyl-carrier protein] => H2O + trans-3-cis-7-myristoleoyl-[acyl-carrier protein] | cytosol | 4.2.1.59, 4.2.1.58, 4.2.1.60, 4.2.1.61 | KMAKEL_15490 | -
rxn08000_c0: 3-oxoacyl-[acyl-carrier-protein] synthase (n-C16:1) | H+ + Malonyl-acyl-carrierprotein- + Tetradecenoyl-ACP => CO2 + ACP + 3-oxo-cis-palm-9-eoyl-[acyl-carrier protein] | cytosol | 2.3.1.179, 2.3.1.41 | KMAKEL_15480 or KMAKEL_19550 or KMAKEL_19555 | -
rxn07991_c0: 3-oxoacyl-[acyl-carrier-protein] reductase (n-C16:1) | H+ + NADPH + 3-oxo-cis-palm-9-eoyl-[acyl-carrier protein] <=> NADP + (R)-3-hydroxy-cis-palm-9-eoyl-[acyl-carrier protein] | cytosol | 1.1.1.100 | KMAKEL_15475 or KMAKEL_20910 | -
rxn07978_c0: 3-hydroxyacyl-[acyl-carrier-protein] dehydratase (n-C16:1) | (R)-3-hydroxy-cis-palm-9-eoyl-[acyl-carrier protein] => H2O + trans-3-cis-9-palmitoleoyl-[acyl-carrier protein] | cytosol | 4.2.1.59, 4.2.1.58, 4.2.1.60, 4.2.1.61 | KMAKEL_15490 | -
rxn08001_c0: 3-oxoacyl-[acyl-carrier-protein] synthase (n-C18:0) | H+ + Malonyl-acyl-carrierprotein- + Palmitoyl-ACP => CO2 + ACP + 3-Oxooctadecanoyl-[acyl-carrier protein] | cytosol | 2.3.1.179, 2.3.1.41 | KMAKEL_15480 or KMAKEL_19550 or KMAKEL_19555 | -
rxn07992_c0: 3-oxoacyl-[acyl-carrier-protein] reductase (n-C18:0) | H+ + NADPH + 3-Oxooctadecanoyl-[acyl-carrier protein] <=> NADP + R-3-Hydroxyoctadecanoyl-acyl-carrierprotein- | cytosol | 1.1.1.100 | KMAKEL_15475 or KMAKEL_20910 | -
rxn07979_c0: 3-hydroxyacyl-[acyl-carrier-protein] dehydratase (n-C18:0) | R-3-Hydroxyoctadecanoyl-acyl-carrierprotein- => H2O + trans-octadec-2-enoyl-[acyl-carrier protein] | cytosol | 4.2.1.59, 4.2.1.58, 4.2.1.60, 4.2.1.61 | KMAKEL_15490 | -
rxn08002_c0: 3-oxoacyl-[acyl-carrier-protein] synthase (n-C18:1) | H+ + Malonyl-acyl-carrierprotein- + Hexadecenoyl-ACP => CO2 + ACP + 3-oxo-cis-vacc-11-enoyl-[acyl-carrier protein] | cytosol | 2.3.1.179, 2.3.1.41 | KMAKEL_15480 or KMAKEL_19550 or KMAKEL_19555 | -
rxn07993_c0: 3-oxoacyl-[acyl-carrier-protein] reductase (n-C18:1) | H+ + NADPH + 3-oxo-cis-vacc-11-enoyl-[acyl-carrier protein] <=> NADP + (R)-3-hydroxy-cis-vacc-11-enoyl-[acyl-carrier protein] | cytosol | 1.1.1.100 | KMAKEL_15475 or KMAKEL_20910 | -
rxn07980_c0: 3-hydroxyacyl-[acyl-carrier-protein] dehydratase (n-C18:1) | (R)-3-hydroxy-cis-vacc-11-enoyl-[acyl-carrier protein] => H2O + trans-3-cis-11-vacceoyl-[acyl-carrier protein] | cytosol | 4.2.1.59, 4.2.1.58, 4.2.1.60, 4.2.1.61 | KMAKEL_15490 | -
rxn08433_c0: fatty-acyl-ACP hydrolase | H2O + Decanoyl-ACP => H+ + ACP + Decanoate | cytosol | 3.1.2.14 | - | -
rxn09453_c0: fatty-acid--CoA ligase (decanoate), peroxisomal | ATP + CoA + Decanoate => PPi + H+ + AMP + Decanoyl-CoA | cytosol | 6.2.1.2, 6.2.1.3 | KMAKEL_13825 | -
rxn08434_c0: fatty-acyl-ACP hydrolase | H2O + Myristoyl-ACP => H+ + ACP + Myristic acid | cytosol | 3.1.2.14 | - | -
rxn05736_c0: acyl-coenzyme A ligase | ATP + CoA + Myristic acid => PPi + H+ + AMP + Myristoyl-CoA | cytosol | 6.2.1.2, 6.2.1.3 | KMAKEL_13825 | -
rxn08438_c0: fatty-acyl-ACP hydrolase | H2O + Octanoyl-ACP => H+ + ACP + octanoate | cytosol | 3.1.2.14 | - | -
rxn09444_c0: octanoyl-CoA ligase | ATP + CoA + octanoate => PPi + H+ + AMP + Octanoyl-CoA | cytosol | 6.2.1.2, 6.2.1.3 | KMAKEL_13825 | -
rxn08448_c0: fatty-acid-CoA ligase (decanoate transport via vectoral Co-A coupling) | ATP [cytosol] + CoA [cytosol] + H+ [extracellular space] + Decanoate [extracellular space] => PPi [cytosol] + 2 H+ [cytosol] + AMP [cytosol] + Decanoyl-CoA [cytosol] | several | 6.2.1.2, 6.2.1.3 | KMAKEL_13825 | -
rxn08449_c0: fatty-acid-CoA ligase (dodecanoate transport via vectoral Co-A coupling) | ATP [cytosol] + CoA [cytosol] + H+ [extracellular space] + ddca [extracellular space] => PPi [cytosol] + 2 H+ [cytosol] + AMP [cytosol] + Lauroyl-CoA [cytosol] | several | 6.2.1.2, 6.2.1.3 | KMAKEL_13825 | -
rxn08450_c0: fatty-acid-CoA ligase (tetradecanoate transport via vectoral Co-A coupling) | ATP [cytosol] + CoA [cytosol] + H+ [extracellular space] + Myristic acid [extracellular space] => PPi [cytosol] + 2 H+ [cytosol] + AMP [cytosol] + Myristoyl-CoA [cytosol] | several | 6.2.1.2, 6.2.1.3 | KMAKEL_13825 | -
rxn08451_c0: fatty-acid-CoA ligase (tetradecenoate transport via vectoral Co-A coupling) | ATP [cytosol] + CoA [cytosol] + H+ [extracellular space] + tetradecenoate [extracellular space] => PPi [cytosol] + H+ [cytosol] + AMP [cytosol] + Tetradecenoyl-CoA [cytosol] | several | 6.2.1.2, 6.2.1.3 | KMAKEL_13825 | -
rxn08452_c0: fatty-acid-CoA ligase (hexadecanoate transport via vectoral Co-A coupling) | ATP [cytosol] + CoA [cytosol] + H+ [extracellular space] + Palmitate [extracellular space] => PPi [cytosol] + 2 H+ [cytosol] + AMP [cytosol] + Palmitoyl-CoA [cytosol] | several | 6.2.1.2, 6.2.1.3 | KMAKEL_13825 | -
rxn08453_c0: fatty-acid-CoA ligase (hexadecenoate transport via vectoral Co-A coupling) | ATP [cytosol] + CoA [cytosol] + H+ [extracellular space] + hexadecenoate [extracellular space] => PPi [cytosol] + H+ [cytosol] + AMP [cytosol] + Hexadecenoyl-CoA [cytosol] | several | 6.2.1.2, 6.2.1.3 | KMAKEL_13825 | -
rxn08454_c0: fatty-acid-CoA ligase (octadecanoate transport via vectoral Co-A coupling) | ATP [cytosol] + CoA [cytosol] + H+ [extracellular space] + ocdca [extracellular space] => PPi [cytosol] + 2 H+ [cytosol] + AMP [cytosol] + strcoa [cytosol] | several | 6.2.1.2, 6.2.1.3 | KMAKEL_13825 | -
rxn08455_c0: fatty-acid-CoA ligase (octadecenoate transport via vectoral Co-A coupling) | ATP [cytosol] + CoA [cytosol] + H+ [extracellular space] + octadecenoate [extracellular space] => PPi [cytosol] + H+ [cytosol] + AMP [cytosol] + Octadecenoyl-CoA [cytosol] | several | 6.2.1.2, 6.2.1.3 | KMAKEL_13825 | -
rxn08456_c0: fatty-acid-CoA ligase (hexanoate transport via vectoral Co-A coupling) | ATP [cytosol] + CoA [cytosol] + H+ [extracellular space] + Hexanoate [extracellular space] => PPi [cytosol] + 2 H+ [cytosol] + AMP [cytosol] + Hexanoyl-CoA [cytosol] | several | 6.2.1.2, 6.2.1.3 | KMAKEL_13825 | -
rxn08457_c0: fatty-acid-CoA ligase (octanoate transport via vectoral Co-A coupling) | ATP [cytosol] + CoA [cytosol] + H+ [extracellular space] + octanoate [extracellular space] => PPi [cytosol] + 2 H+ [cytosol] + AMP [cytosol] + Octanoyl-CoA [cytosol] | several | 6.2.1.2, 6.2.1.3 | KMAKEL_13825 | -
rxn09447_c0: fatty-acid--CoA ligase (octadecynoate) | ATP + CoA + octadecynoate => PPi + AMP + Octadecynoyl-CoA | cytosol | 6.2.1.2, 6.2.1.3 | KMAKEL_13825 | -
rxn09456_c0: fatty-acyl-ACP hydrolase | H2O + Octadecanoyl-ACP => H+ + ACP + ocdca | cytosol | 3.1.2.14 | - | -
rxn09449_c0: acyl-coenzyme A ligase | ATP + CoA + ocdca => PPi + H+ + AMP + strcoa | cytosol | 6.2.1.2, 6.2.1.3 | KMAKEL_13825 | -
rxn10019_c0: fatty-acid--CoA ligase (Iso-C16:1) | ATP + CoA + Fatty acid (Iso-C16:1) <=> PPi + H+ + AMP + Iso-C16:1 CoA | cytosol | 6.2.1.2, 6.2.1.3 | KMAKEL_13825 | -
rxn10020_c0: fatty-acid--CoA ligase (anteiso-C17:1) | ATP + CoA + Fatty acid (Anteiso-C17:1) <=> PPi + H+ + AMP + Anteiso-C17:1 CoA | cytosol | 6.2.1.2, 6.2.1.3 | KMAKEL_13825 | -
rxn10021_c0: fatty-acid--CoA ligase (Iso-C17:1) | ATP + CoA + Fatty acid (Iso-C17:1) <=> PPi + H+ + AMP + Iso-C17:1 CoA | cytosol | 6.2.1.2, 6.2.1.3 | KMAKEL_13825 | -
rxn10404_c0: fatty-acid--CoA ligase (Iso-C14:0) | ATP + CoA + fa1 => PPi + AMP + Iso-C14:0 CoA | cytosol | 6.2.1.2, 6.2.1.3 | KMAKEL_13825 | -
rxn10405_c0: fatty-acid--CoA ligase (anteiso-C15:0) | ATP + CoA + fa4 => PPi + AMP + Anteiso-C15:0 CoA | cytosol | 6.2.1.2, 6.2.1.3 | KMAKEL_13825 | -
rxn10406_c0: fatty-acid--CoA ligase (Iso-C15:0) | ATP + CoA + fa3 => PPi + AMP + Iso-C15:0 CoA | cytosol | 6.2.1.2, 6.2.1.3 | KMAKEL_13825 | -
rxn10407_c0: fatty-acid--CoA ligase (Iso-C16:0) | ATP + CoA + fa6 => PPi + AMP + Iso-C16:0 CoA | cytosol | 6.2.1.2, 6.2.1.3 | KMAKEL_13825 | -
rxn10409_c0: fatty-acid--CoA ligase (Iso-C17:0) | ATP + CoA + fa11 => PPi + AMP + Iso-C17:0 CoA | cytosol | 6.2.1.2, 6.2.1.3 | KMAKEL_13825 | -
rxn12282_c0: acyl coa transferase (c18:1(c9)) | ATP + CoA + Oleate => PPi + H+ + AMP + cis-octadec-9-enoyl-coa | cytosol | 6.2.1.2, 6.2.1.3 | KMAKEL_13825 | -
rxn13667_c0: b-ketoacyl synthetase (Iso-C14:0) | 12 H+ + 8 NADPH + 4 Malonyl-acyl-carrierprotein- + Iso-C6:0 ACP => 4 H2O + 4 CO2 + 8 NADP + 4 ACP + Iso-C14:0 ACP | cytosol | 2.3.1.179, 2.3.1.41 | KMAKEL_15480 or KMAKEL_19550 or KMAKEL_19555 | -
rxn13668_c0: b-ketoacyl synthetase (Iso-C15:0) | 12 H+ + 8 NADPH + 4 Malonyl-acyl-carrierprotein- + Iso-C7:0 ACP => 4 H2O + 4 CO2 + 8 NADP + 4 ACP + iso-C15:0 ACP | cytosol | 2.3.1.179, 2.3.1.41 | KMAKEL_15480 or KMAKEL_19550 or KMAKEL_19555 | -
rxn13669_c0: b-ketoacyl synthetase (C15:0) | 15 H+ + 10 NADPH + 5 Malonyl-acyl-carrierprotein- + Fatty Acid (n-C5:0 ACP) => 5 H2O + 5 CO2 + 10 NADP + 5 ACP + pentadecanoyl-ACP (n-C15:0ACP) | cytosol | 2.3.1.179, 2.3.1.41 | KMAKEL_15480 or KMAKEL_19550 or KMAKEL_19555 | -
rxn13671_c0: b-ketoacyl synthetase (Iso-C16:0) | 15 H+ + 10 NADPH + 5 Malonyl-acyl-carrierprotein- + Iso-C6:0 ACP => 5 H2O + 5 CO2 + 10 NADP + 5 ACP + Iso-C16:0 ACP | cytosol | 2.3.1.179, 2.3.1.41 | KMAKEL_15480 or KMAKEL_19550 or KMAKEL_19555 | -
rxn13673_c0: b-ketoacyl synthetase (C17:0) | 18 H+ + 12 NADPH + 6 Malonyl-acyl-carrierprotein- + Fatty Acid (n-C5:0 ACP) => 6 H2O + 6 CO2 + 12 NADP + 6 ACP + heptadecanoyl-ACP (n-C17:0ACP) | cytosol | 2.3.1.179, 2.3.1.41 | KMAKEL_15480 or KMAKEL_19550 or KMAKEL_19555 | -
rxn27984_c0: MALONYL-ACPDECARBOX-RXN | H+ + Malonyl-acyl-carrierprotein- => CO2 + Acetyl-ACP | cytosol | 2.3.1.179, 2.3.1.41 | KMAKEL_15480 or KMAKEL_19550 or KMAKEL_19555 | -
rxn05347_c0: Acyl-[acyl-carrier-protein]:malonyl-[acyl-carrier-protein] C-acyltransferase (decarboxylating) | H+ + Malonyl-acyl-carrierprotein- + Acetyl-ACP => CO2 + Acetoacetyl-ACP + ACP | cytosol | 2.3.1.179, 2.3.1.41 | KMAKEL_15480 or KMAKEL_19550 or KMAKEL_19555 or KMAKEL_20850 | -
rxn34724_c0: RXN-9548 | H2O + Stearoyl-[acyl-carrier protein] => H+ + ACP + ocdca | cytosol | 3.1.2.14 | - | -